Fatty acid biosynthesis in Lactobacillus helveticus MTCC 5463
Subsystem of Lactobacillus helveticus MTCC 5463 (Tjmoutinho/Lactobacillus), a genome-scale metabolic model of Lactobacillus helveticus MTCC 5463. It holds 18 reactions and 4 genes.
The model file names no subsystems; reactions are grouped by the subsystem or pathway that their identifiers have in BiGG, VMH, KEGG or MetaCyc, so a group may be only a fragment of its pathway.

reaction | equation | compartment | EC | gene rule | PMID
rxn05324_c: Dodecanoyl-[acyl-carrier protein]:malonyl-CoA C-acyltransferase(decarboxylating, oxoacyl- and enoyl-reducing) | NADH + 2 H+ + (2E)-Dodecenoyl-[acp] => NAD + Dodecanoyl-ACP | cytosol | 1.3.1.9, 2.3.1.86 | 947827_._8_._peg_._1367 | -
rxn05345_c: dodecanoyl-[acyl-carrier-protein]:malonyl-[acyl-carrier-protein] C-acyltransferase (decarboxylating) | Dodecanoyl-ACP + Malonyl-acyl-carrierprotein- => CO2 + 3-oxotetradecanoyl-acp + ACP | cytosol | 2.3.1.179, 2.3.1.180, 2.3.1.41 | 947827_._8_._peg_._1373 and 947827_._8_._peg_._1377 | -
rxn05458_c: [Acyl-carrier-protein] acetyltransferase | CoA + H+ + hexadecanoyl-acp <=> Palmitoyl-CoA + ACP | cytosol | - | 947827_._8_._peg_._1375 | -
rxn05465_c: Malonyl-CoA:[acyl-carrier-protein] S-malonyltransferase | H+ + Malonyl-CoA + ACP <=> CoA + Malonyl-acyl-carrierprotein- | cytosol | 2.3.1.39, 2.3.1.85, 2.3.1.86 | 947827_._8_._peg_._1375 | -
rxn05346_c: butyryl-[acyl-carrier protein]:malonyl-[acyl-carrier-protein] C-acyltransferase (decarboxylating) | Butyryl-ACP + Malonyl-acyl-carrierprotein- => CO2 + 3-Oxohexanoyl-[acp] + ACP | cytosol | 2.3.1.179, 2.3.1.180, 2.3.1.41 | 947827_._8_._peg_._1373 and 947827_._8_._peg_._1377 | -
rxn05349_c: acetyl-CoA:[acyl-carrier-protein] S-acetyltransferase | Acetyl-CoA + ACP <=> CoA + Acetyl-ACP | cytosol | 2.3.1.179, 2.3.1.180, 2.3.1.38 | 947827_._8_._peg_._1373 and 947827_._8_._peg_._1377 | -
rxn05347_c: Acyl-[acyl-carrier-protein]:malonyl-[acyl-carrier-protein] C-acyltransferase (decarboxylating) | Malonyl-acyl-carrierprotein- + Acetyl-ACP => CO2 + Acetoacetyl-ACP + ACP | cytosol | 2.3.1.179, 2.3.1.180, 2.3.1.41 | 947827_._8_._peg_._1373 and 947827_._8_._peg_._1377 | -
rxn05350_c: hexanoyl-[acyl-carrier protein]:malonyl-[acyl-carrier-protein] C-acyltransferase (decarboxylating) | H+ + Hexanoyl-ACP + Malonyl-acyl-carrierprotein- => CO2 + 3-oxooctanoyl-acp + ACP | cytosol | 2.3.1.179, 2.3.1.180, 2.3.1.41 | 947827_._8_._peg_._1373 and 947827_._8_._peg_._1377 | -
rxn05348_c: Decanoyl-[acyl-carrier protein]:malonyl-[acyl-carrier-protein] C-acyltransferase (decarboxylating) | Decanoyl-ACP + Malonyl-acyl-carrierprotein- => CO2 + 3-oxododecanoyl-acp + ACP | cytosol | 2.3.1.179, 2.3.1.180, 2.3.1.41 | 947827_._8_._peg_._1373 and 947827_._8_._peg_._1377 | -
rxn05344_c: Tetradecanoyl-[acyl-carrier protein]:malonyl-[acyl-carrier-protein] C-acyltransferase (decarboxylating) | Myristoyl-ACP + Malonyl-acyl-carrierprotein- => CO2 + 3-oxohexadecanoyl-acp + ACP | cytosol | 2.3.1.179, 2.3.1.180, 2.3.1.41 | 947827_._8_._peg_._1373 and 947827_._8_._peg_._1377 | -
rxn05343_c: Octanoyl-[acyl-carrier protein]:malonyl-[acyl-carrier-protein] C-acyltransferase (decarboxylating) | Octanoyl-ACP + Malonyl-acyl-carrierprotein- => CO2 + 3-oxodecanoyl-acp + ACP | cytosol | 2.3.1.179, 2.3.1.180, 2.3.1.41 | 947827_._8_._peg_._1373 and 947827_._8_._peg_._1377 | -
rxn05327_c: Decanoyl-[acyl-carrier protein]:malonyl-CoA C-acyltransferase(decarboxylating, oxoacyl- and enoyl-reducing) | NADH + 2 H+ + (2E)-Decenoyl-[acp] => NAD + Decanoyl-ACP | cytosol | 1.3.1.9, 2.3.1.86 | 947827_._8_._peg_._1367 | -
rxn05322_c: Butyryl-[acyl-carrier protein]:malonyl-CoA C-acyltransferase(decarboxylating, oxoacyl- and enoyl-reducing) | NADH + 2 H+ + But-2-enoyl-[acyl-carrier protein] => NAD + Butyryl-ACP | cytosol | 1.3.1.9, 2.3.1.86 | 947827_._8_._peg_._1367 | -
rxn07579_c: rxn07579 | NADH + H+ + (2E)-Octadecenoyl-[acp] <=> NAD + Stearoyl-[acyl-carrier protein] | cytosol | 1.3.1.-, 1.3.1.9 | 947827_._8_._peg_._1367 | -
rxn05325_c: Octanoyl-[acyl-carrier protein]:malonyl-CoA C-acyltransferase(decarboxylating, oxoacyl- and enoyl-reducing) | NADH + H+ + (2E)-Octenoyl-[acp] => NAD + Octanoyl-ACP | cytosol | 1.3.1.9, 2.3.1.86 | 947827_._8_._peg_._1367 | -
rxn05328_c: Hexadecanoyl-[acyl-carrier protein]:malonyl-CoA C-acyltransferase(decarboxylating, oxoacyl- and enoyl-reducing) | NADH + H+ + (2E)-Hexadecenoyl-[acp] => NAD + hexadecanoyl-acp | cytosol | 1.3.1.9, 2.3.1.86 | 947827_._8_._peg_._1367 | -
rxn05323_c: Tetradecanoyl-[acyl-carrier protein]:malonyl-CoA C-acyltransferase(decarboxylating, oxoacyl- and enoyl-reducing) | NADH + 2 H+ + (2E)-Tetradecenoyl-[acp] => NAD + Myristoyl-ACP | cytosol | 1.3.1.9, 2.3.1.86 | 947827_._8_._peg_._1367 | -
rxn05326_c: Hexanoyl-[acyl-carrier protein]:malonyl-CoA C-acyltransferase(decarboxylating, oxoacyl- and enoyl-reducing) | NADH + H+ + (2E)-Hexenoyl-[acp] => NAD + Hexanoyl-ACP | cytosol | 1.3.1.9, 2.3.1.86 | 947827_._8_._peg_._1367 | -

Genes: 947827_._8_._peg_._1373, 947827_._8_._peg_._1377, 947827_._8_._peg_._1367, 947827_._8_._peg_._1375